Pathway: Chlorocyclohexane and chlorobenzene degradation - Alteromonas mediterranea 615
KEGG pathway amh00361
Organism: Alteromonas mediterranea 615 (Prokaryotes > Bacteria > other Gammaproteobacteria > Alteromonas)
Projected from a reference pathway through KEGG orthologs, so not all of it need apply to this organism.
Class: Metabolism > Xenobiotics biodegradation and metabolism

Reactions
- 1,3,4,6-Tetrachloro-1,4-cyclohexadiene => 2,4,5-Trichloro-2,5-cyclohexadiene-1-ol. 1,3,4,6-Tetrachloro-1,4-cyclohexadiene + H2O <=> 2,4,5-Trichloro-2,5-cyclohexadiene-1-ol + Hydrochloric acid (R05369, EC 3.8.1.5). Catalysed by haloalkane dehalogenase: I633_09070.
- 2,4,5-Trichloro-2,5-cyclohexadiene-1-ol => 2,5-Dichloro-2,5-cyclohexadiene-1,4-diol. 2,4,5-Trichloro-2,5-cyclohexadiene-1-ol + H2O <=> 2,5-Dichloro-2,5-cyclohexadiene-1,4-diol + Hydrochloric acid (R05370, EC 3.8.1.5). Catalysed by haloalkane dehalogenase: I633_09070.
- Chloroacetic acid => Glycolate. Chloroacetic acid + H2O <=> Glycolate + Hydrochloric acid (R05287, EC 3.8.1.2). Catalysed by 2-haloacid dehalogenase: I633_08925, I633_01805.
- beta-1,2,3,4,5,6-Hexachlorocyclohexane => beta-2,3,4,5,6-Pentachlorocyclohexanol. beta-1,2,3,4,5,6-Hexachlorocyclohexane + H2O <=> beta-2,3,4,5,6-Pentachlorocyclohexanol + Hydrochloric acid (R07669, EC 3.8.1.5). Catalysed by haloalkane dehalogenase: I633_09070.
- beta-2,3,4,5,6-Pentachlorocyclohexanol => beta-2,3,5,6-Tetrachloro-1,4-cyclohexanediol. beta-2,3,4,5,6-Pentachlorocyclohexanol + H2O <=> beta-2,3,5,6-Tetrachloro-1,4-cyclohexanediol + Hydrochloric acid (R07670, EC 3.8.1.5). Catalysed by haloalkane dehalogenase: I633_09070.
